A KEGG organism pathway
Organism: Brucella melitensis M28 (Prokaryotes > Bacteria > Alphaproteobacteria > Brucella)
Projected from a reference pathway through KEGG orthologs, so not all of it need apply to this organism.
Only part of this genome's gene assignments is listed here.

## Reactions
di-trans,poly-cis-Undecaprenyl diphosphate => di-trans,poly-cis-Undecaprenyl phosphate. di-trans,poly-cis-Undecaprenyl diphosphate + H2O <=> di-trans,poly-cis-Undecaprenyl phosphate + Orthophosphate (R05627, EC 3.6.1.27). Catalysed by undecaprenyl-diphosphatase: uppP (BM28_B1019).

The pathway described above: Teichoic acid biosynthesis - Brucella melitensis M28
KEGG pathway bmz00552
Class: Metabolism > Glycan biosynthesis and metabolism

Teichoic acids (TAs) are a class of cell surface glycopolymers found in the cell wall of Gram-positive bacteria. They are anionic polymers consisting of glycerol phosphate (GroP) or ribitol phosphate (RboP) repeat units linked by phosphodiester bonds. There are two types of teichoic acids: wall teichoic acid (WTA), which is attached to peptidoglycan by a disaccharide linkage unit, and lipoteichoic acid (LTA), which is attached to the plasma membrane by the Glc-DAG anchor. The repat units of both WTA and LTA may further be modified by glycosyl residues and/or D-alanine esters, generating structural variations.
